One subsystem of Synechocystis sp. PCC 6803 (matthiaskoenig/cy3sbml), a genome-scale metabolic model of Synechocystis sp. PCC 6803: 3 reactions and 4 genes.

reaction | equation | compartment | EC | gene rule | PMID
Acetyl-CoA C-acetyltransferase | 2 Acetyl-CoA → Acetoacetyl-CoA + CoA | cytosol | 2.3.1.9 | thl | -
Acetoacetyl CoA reductase | Acetoacetyl-CoA + H+ + NADPH → (R)-3-Hydroxybutyryl-CoA + NADP+ | cytosol | 1.1.1.36 | fabG | -
PHB synthetasa | (R)-3-Hydroxybutyryl-CoA + Growing PHB granule → PHB granule + CoA | cytosol | - | slr1829 and phbC | -

Subsystem: PHB byosynthesis